# Cardiolipin Biosynthesis CL(8:0/19:0/24:0/24:0) (SMP0245270)

Organism: Homo sapiens
Category: Metabolite Pathway / Metabolic

## Summary
Cardiolipin (CL) is an important component of the inner mitochondrial membrane where it constitutes about 20% of the total lipid composition. It is essential for the optimal function of numerous enzymes that are involved in mitochondrial energy metabolism (Wikipedia). Cardiolipin biosynthesis occurs mainly in the mitochondria, but there also exists an alternative synthesis route for CDP-diacylglycerol that takes place in the endoplasmic reticulum. This second route may supplement this pathway. All membrane-localized enzymes are coloured dark green in the image. First, dihydroxyacetone phosphate (or glycerone phosphate) from glycolysis is used by the cytosolic enzyme glycerol-3-phosphate dehydrogenase [NAD(+)] to synthesize sn-glycerol 3-phosphate. Second, the mitochondrial outer membrane enzyme glycerol-3-phosphate acyltransferase esterifies an acyl-group to the sn-1 position of sn-glycerol 3-phosphate to form 1-acyl-sn-glycerol 3-phosphate (lysophosphatidic acid or LPA). Third, the enzyme 1-acyl-sn-glycerol-3-phosphate acyltransferase converts LPA into phosphatidic acid (PA or 1,2-diacyl-sn-glycerol 3-phosphate) by esterifying an acyl-group to the sn-2 position of the glycerol backbone. PA is then transferred to the inner mitochondrial membrane to continue cardiolipin synthesis. Fourth, magnesium-dependent phosphatidate cytidylyltransferase catalyzes the conversion of PA into CDP-diacylglycerol. Fifth, CDP-diacylglycerol--glycerol-3-phosphate 3-phosphatidyltransferase synthesizes phosphatidylglycerophosphate (PGP). Sixth, phosphatidylglycerophosphatase and protein-tyrosine phosphatase dephosphorylates PGP to form phosphatidylglycerol (PG). Last, cardiolipin synthase catalyzes the synthesis of cardiolipin by transferring a phosphatidyl group from a second CDP-diacylglycerol to PG. It requires a divalent metal cation cofactor.

## Reactions among these elements
1. Dihydroxyacetone phosphate + NADH => Glycerol 3-phosphate + NAD; catalyst: Glycerol-3-phosphate dehydrogenase [NAD(+)], cytoplasmic (GPD1)
2. Octanoyl-CoA + Glycerol 3-phosphate => Coenzyme A + LysoPA(8:0/0:0); catalyst: Glycerol-3-phosphate acyltransferase (GPAM)
3. LysoPA(8:0/0:0) + Nonadecanoyl-CoA => Coenzyme A + PA(8:0/19:0); catalyst: 1-Acyl-sn-glycerol-3-phosphate acyltransferase epsilon

## Proteins
Glycerol-3-phosphate dehydrogenase [NAD(+)], cytoplasmic (GPD1, P21695); 1-Acyl-sn-glycerol-3-phosphate acyltransferase epsilon (AGPAT5, Q9NUQ2); Phosphatidate cytidylyltransferase 2 (CDS2, O95674); CDP-diacylglycerol--glycerol-3-phosphate 3-phosphatidyltransferase, mitochondrial (PGS1, Q32NB8); Phosphatidylglycerophosphatase and protein-tyrosine phosphatase 1 (PTPMT1, Q8WUK0); Cardiolipin synthase (CRLS1, Q9UJA2); Glycerol-3-phosphate acyltransferase

## Genes in the diagram
GPAM

## Metabolites
CDP-DG(24:0/24:0); Coenzyme A; Cytidine monophosphate; Cytidine triphosphate; Dihydroxyacetone phosphate; Glycerol 3-phosphate; Hydrogen Ion; LysoPA(8:0/0:0); NAD; NADH; Nonadecanoyl-CoA; Octanoyl-CoA; PA(8:0/19:0); PG(16:0/16:0); Phosphate; Pyrophosphate; Water

## References
PMID 16678169, PMID 21173190, PMID 22409430, PMID 16460752, PMID 24549054, PMID 7772607, PMID 14702039, PMID 17974005